A KEGG organism pathway
Organism: Leucobacter aridicollis (Prokaryotes > Bacteria > Actinomycetota > Leucobacter)
Genes are placed on KEGG's reference pathway by orthology. The organism may not use every step.

Reaction sequence 1 (genes listed for only part of it)
1) Palmitoyl-CoA => trans-Hexadec-2-enoyl-CoA. Palmitoyl-CoA + FAD <=> trans-Hexadec-2-enoyl-CoA + FADH2 (R01279, EC 1.3.3.6, 1.3.8.7). Catalysed by acyl-CoA oxidase: KI794_13380; acyl-CoA dehydrogenase: KI794_06080, KI794_10790, KI794_11650, KI794_13220.
2) trans-Hexadec-2-enoyl-CoA <=> (S)-3-Hydroxyhexadecanoyl-CoA. (S)-3-Hydroxyhexadecanoyl-CoA <=> trans-Hexadec-2-enoyl-CoA + H2O (R04738, EC 4.2.1.17). Catalysed by enoyl-CoA hydratase: KI794_10600.
3) (S)-3-Hydroxyhexadecanoyl-CoA <=> 3-Oxopalmitoyl-CoA. Reaction R04737. No gene is listed for this step.
4) 3-Oxopalmitoyl-CoA <=> Tetradecanoyl-CoA + Acetyl-CoA. Tetradecanoyl-CoA + Acetyl-CoA <=> CoA + 3-Oxopalmitoyl-CoA (R03991, EC 2.3.1.16). Catalysed by acetyl-CoA acyltransferase: KI794_04030, KI794_08060.
5) Tetradecanoyl-CoA => trans-Tetradec-2-enoyl-CoA. Tetradecanoyl-CoA + FAD <=> trans-Tetradec-2-enoyl-CoA + FADH2 (R03990, EC 1.3.3.6, 1.3.8.7). Catalysed by acyl-CoA oxidase: KI794_13380; acyl-CoA dehydrogenase: KI794_06080, KI794_10790, KI794_11650, KI794_13220.
6) trans-Tetradec-2-enoyl-CoA <=> (S)-3-Hydroxytetradecanoyl-CoA. (S)-3-Hydroxytetradecanoyl-CoA <=> trans-Tetradec-2-enoyl-CoA + H2O (R04740, EC 4.2.1.17). Catalysed by enoyl-CoA hydratase: KI794_10600.
7) (S)-3-Hydroxytetradecanoyl-CoA <=> 3-Oxotetradecanoyl-CoA. Reaction R04739. No gene is listed for this step.
8) 3-Oxotetradecanoyl-CoA <=> Lauroyl-CoA + Acetyl-CoA. Lauroyl-CoA + Acetyl-CoA <=> CoA + 3-Oxotetradecanoyl-CoA (R03858, EC 2.3.1.16). Catalysed by acetyl-CoA acyltransferase: KI794_04030, KI794_08060.
9) Lauroyl-CoA => 2-trans-Dodecenoyl-CoA. Lauroyl-CoA + FAD <=> 2-trans-Dodecenoyl-CoA + FADH2 (R03857, EC 1.3.3.6, 1.3.8.7). Catalysed by acyl-CoA oxidase: KI794_13380; acyl-CoA dehydrogenase: KI794_06080, KI794_10790, KI794_11650, KI794_13220.
10) 2-trans-Dodecenoyl-CoA <=> (S)-3-Hydroxydodecanoyl-CoA. (S)-3-Hydroxydodecanoyl-CoA <=> 2-trans-Dodecenoyl-CoA + H2O (R04170, EC 4.2.1.17). Catalysed by enoyl-CoA hydratase: KI794_10600.
11) (S)-3-Hydroxydodecanoyl-CoA <=> 3-Oxododecanoyl-CoA. Reaction R04741. No gene is listed for this step.
12) 3-Oxododecanoyl-CoA <=> Decanoyl-CoA + Acetyl-CoA. Decanoyl-CoA + Acetyl-CoA <=> CoA + 3-Oxododecanoyl-CoA (R04742, EC 2.3.1.16). Catalysed by acetyl-CoA acyltransferase: KI794_04030, KI794_08060.
13) Decanoyl-CoA => trans-Dec-2-enoyl-CoA. Decanoyl-CoA + FAD <=> trans-Dec-2-enoyl-CoA + FADH2 (R04754, EC 1.3.3.6, 1.3.8.7). Catalysed by acyl-CoA oxidase: KI794_13380; acyl-CoA dehydrogenase: KI794_06080, KI794_10790, KI794_11650, KI794_13220.
14) trans-Dec-2-enoyl-CoA <=> (S)-Hydroxydecanoyl-CoA. (S)-Hydroxydecanoyl-CoA <=> trans-Dec-2-enoyl-CoA + H2O (R04744, EC 4.2.1.17). Catalysed by enoyl-CoA hydratase: KI794_10600.
15) (S)-Hydroxydecanoyl-CoA <=> 3-Oxodecanoyl-CoA. Reaction R04743. No gene is listed for this step.
16) 3-Oxodecanoyl-CoA <=> Octanoyl-CoA + Acetyl-CoA. Octanoyl-CoA + Acetyl-CoA <=> CoA + 3-Oxodecanoyl-CoA (R03778, EC 2.3.1.16). Catalysed by acetyl-CoA acyltransferase: KI794_04030, KI794_08060.
17) Octanoyl-CoA => trans-Oct-2-enoyl-CoA. Octanoyl-CoA + FAD <=> trans-Oct-2-enoyl-CoA + FADH2 (R03777, EC 1.3.3.6, 1.3.8.7). Catalysed by acyl-CoA oxidase: KI794_13380; acyl-CoA dehydrogenase: KI794_06080, KI794_10790, KI794_11650, KI794_13220.
18) trans-Oct-2-enoyl-CoA <=> (S)-3-Hydroxyoctanoyl-CoA. (S)-3-Hydroxyoctanoyl-CoA <=> trans-Oct-2-enoyl-CoA + H2O (R04746, EC 4.2.1.17). Catalysed by enoyl-CoA hydratase: KI794_10600.
19) (S)-3-Hydroxyoctanoyl-CoA <=> 3-Oxooctanoyl-CoA. Reaction R04745. No gene is listed for this step.
20) 3-Oxooctanoyl-CoA <=> Hexanoyl-CoA + Acetyl-CoA. Hexanoyl-CoA + Acetyl-CoA <=> CoA + 3-Oxooctanoyl-CoA (R04747, EC 2.3.1.16). Catalysed by acetyl-CoA acyltransferase: KI794_04030, KI794_08060.
21) Hexanoyl-CoA => trans-Hex-2-enoyl-CoA. Hexanoyl-CoA + FAD <=> trans-Hex-2-enoyl-CoA + FADH2 (R04751, EC 1.3.3.6, 1.3.8.7). Catalysed by acyl-CoA oxidase: KI794_13380; acyl-CoA dehydrogenase: KI794_06080, KI794_10790, KI794_11650, KI794_13220.
22) trans-Hex-2-enoyl-CoA <=> (S)-Hydroxyhexanoyl-CoA. (S)-Hydroxyhexanoyl-CoA <=> trans-Hex-2-enoyl-CoA + H2O (R04749, EC 4.2.1.17). Catalysed by enoyl-CoA hydratase: KI794_10600.
23) (S)-Hydroxyhexanoyl-CoA <=> 3-Oxohexanoyl-CoA. Reaction R04748. No gene is listed for this step.
24) 3-Oxohexanoyl-CoA <=> Butanoyl-CoA + Acetyl-CoA. Acetyl-CoA + Butanoyl-CoA <=> CoA + 3-Oxohexanoyl-CoA (R01177, EC 2.3.1.16, 2.3.1.9). Catalysed by acetyl-CoA C-acetyltransferase: KI794_05910, KI794_05915, KI794_06450, KI794_06505, KI794_10805, KI794_14330; acetyl-CoA acyltransferase: KI794_04030, KI794_08060.
25) Butanoyl-CoA <=> Crotonoyl-CoA. Butanoyl-CoA + FAD <=> FADH2 + Crotonoyl-CoA (R01175, EC 1.3.3.6, 1.3.8.7). Catalysed by acyl-CoA oxidase: KI794_13380; acyl-CoA dehydrogenase: KI794_06080, KI794_10790, KI794_11650, KI794_13220.
26) Crotonoyl-CoA <=> (S)-3-Hydroxybutanoyl-CoA. (S)-3-Hydroxybutanoyl-CoA <=> Crotonoyl-CoA + H2O (R03026, EC 4.2.1.17). Catalysed by enoyl-CoA hydratase: KI794_10600.
27) (S)-3-Hydroxybutanoyl-CoA <=> Acetoacetyl-CoA. Reaction R01975. No gene is listed for this step.
28) Acetoacetyl-CoA <=> Acetyl-CoA. 2 Acetyl-CoA <=> CoA + Acetoacetyl-CoA (R00238, EC 2.3.1.16, 2.3.1.9). Catalysed by acetyl-CoA C-acetyltransferase: KI794_05910, KI794_05915, KI794_06450, KI794_06505, KI794_10805, KI794_14330; acetyl-CoA acyltransferase: KI794_04030, KI794_08060.

Reaction sequence 2 (genes listed for only part of it)
1) Acetyl-CoA => Malonyl-CoA. ATP + Acetyl-CoA + HCO3- <=> ADP + Orthophosphate + Malonyl-CoA (R00742, EC 6.4.1.2). Catalysed by acetyl-CoA/propionyl-CoA/long-chain acyl-CoA carboxylase, biotin carboxylase, biotin carboxyl carrier protein: KI794_01345, KI794_14275.
2) Malonyl-CoA => Malonyl-[acyl-carrier protein]. Malonyl-CoA + Acyl-carrier protein <=> CoA + Malonyl-[acyl-carrier protein] (R01626, EC 2.3.1.39). Catalysed by [acyl-carrier-protein] S-malonyltransferase: KI794_08285.
3) From the substrate of step 1: Acetyl-CoA => Acetyl-[acyl-carrier protein]. Reaction R01624. No gene is listed for this step.
4) Acetyl-[acyl-carrier protein] + Malonyl-[acyl-carrier protein] => Acetoacetyl-[acp]. Acetyl-[acyl-carrier protein] + Malonyl-[acyl-carrier protein] <=> Acetoacetyl-[acp] + CO2 + Acyl-carrier protein (R04355, EC 2.3.1.179). Catalysed by 3-oxoacyl-[acyl-carrier-protein] synthase II: KI794_03150, KI794_08300.
Alternative to steps 3-4: Acetyl-CoA + Malonyl-[acyl-carrier protein] => Acetoacetyl-[acp]. Acetyl-CoA + Malonyl-[acyl-carrier protein] <=> Acetoacetyl-[acp] + CoA + CO2 (R10707, EC 2.3.1.180). Catalysed by 3-oxoacyl-[acyl-carrier-protein] synthase III: KI794_08290.

Further reactions
Acetoacetyl-[acp] => (3R)-3-Hydroxybutanoyl-[acyl-carrier protein]. (3R)-3-Hydroxybutanoyl-[acyl-carrier protein] + NADP+ <=> Acetoacetyl-[acp] + NADPH + H+ (R04533, EC 1.1.1.100). Catalysed by 3-oxoacyl-[acyl-carrier protein] reductase: KI794_04785, fabG (KI794_06495), fabG (KI794_07645), KI794_10810.
Butyryl-[acp] + Malonyl-[acyl-carrier protein] => 3-Oxohexanoyl-[acp]. Butyryl-[acp] + Malonyl-[acyl-carrier protein] <=> 3-Oxohexanoyl-[acp] + CO2 + Acyl-carrier protein (R04952, EC 2.3.1.179). Catalysed by 3-oxoacyl-[acyl-carrier-protein] synthase II: KI794_03150, KI794_08300.
3-Oxohexanoyl-[acp] => (3R)-3-Hydroxyhexanoyl-[acyl-carrier protein]. (3R)-3-Hydroxyhexanoyl-[acyl-carrier protein] + NADP+ <=> 3-Oxohexanoyl-[acp] + NADPH + H+ (R04953, EC 1.1.1.100). Catalysed by 3-oxoacyl-[acyl-carrier protein] reductase: KI794_04785, fabG, KI794_10810.
Hexanoyl-[acp] + Malonyl-[acyl-carrier protein] => 3-Oxooctanoyl-[acp]. Hexanoyl-[acp] + Malonyl-[acyl-carrier protein] <=> 3-Oxooctanoyl-[acp] + CO2 + Acyl-carrier protein (R04957, EC 2.3.1.179). Catalysed by 3-oxoacyl-[acyl-carrier-protein] synthase II: KI794_03150, KI794_08300.
3-Oxooctanoyl-[acp] => (3R)-3-Hydroxyoctanoyl-[acyl-carrier protein]. (3R)-3-Hydroxyoctanoyl-[acyl-carrier protein] + NADP+ <=> 3-Oxooctanoyl-[acp] + NADPH + H+ (R04536, EC 1.1.1.100). Catalysed by 3-oxoacyl-[acyl-carrier protein] reductase: KI794_04785, fabG, KI794_10810.
Octanoyl-[acp] + Malonyl-[acyl-carrier protein] => 3-Oxodecanoyl-[acp]. Octanoyl-[acp] + Malonyl-[acyl-carrier protein] <=> 3-Oxodecanoyl-[acp] + CO2 + Acyl-carrier protein (R04960, EC 2.3.1.179). Catalysed by 3-oxoacyl-[acyl-carrier-protein] synthase II: KI794_03150, KI794_08300.
3-Oxodecanoyl-[acp] => (3R)-3-Hydroxydecanoyl-[acyl-carrier protein]. (3R)-3-Hydroxydecanoyl-[acyl-carrier protein] + NADP+ <=> 3-Oxodecanoyl-[acp] + NADPH (R04534, EC 1.1.1.100). Catalysed by 3-oxoacyl-[acyl-carrier protein] reductase: KI794_04785, fabG, KI794_10810.
Decanoyl-[acp] + Malonyl-[acyl-carrier protein] => 3-Oxododecanoyl-[acp]. Decanoyl-[acp] + Malonyl-[acyl-carrier protein] <=> 3-Oxododecanoyl-[acp] + CO2 + Acyl-carrier protein (R04963, EC 2.3.1.179). Catalysed by 3-oxoacyl-[acyl-carrier-protein] synthase II: KI794_03150, KI794_08300.
3-Oxododecanoyl-[acp] => (3R)-3-Hydroxydodecanoyl-[acyl-carrier protein]. (3R)-3-Hydroxydodecanoyl-[acyl-carrier protein] + NADP+ <=> 3-Oxododecanoyl-[acp] + NADPH + H+ (R04964, EC 1.1.1.100). Catalysed by 3-oxoacyl-[acyl-carrier protein] reductase: KI794_04785, fabG, KI794_10810.
Dodecanoyl-[acyl-carrier protein] + Malonyl-[acyl-carrier protein] => 3-Oxotetradecanoyl-[acp]. Dodecanoyl-[acyl-carrier protein] + Malonyl-[acyl-carrier protein] <=> 3-Oxotetradecanoyl-[acp] + CO2 + Acyl-carrier protein (R04726, EC 2.3.1.179). Catalysed by 3-oxoacyl-[acyl-carrier-protein] synthase II: KI794_03150, KI794_08300.
3-Oxotetradecanoyl-[acp] => (3R)-3-Hydroxytetradecanoyl-[acyl-carrier protein]. (3R)-3-Hydroxytetradecanoyl-[acyl-carrier protein] + NADP+ <=> 3-Oxotetradecanoyl-[acp] + NADPH + H+ (R04566, EC 1.1.1.100). Catalysed by 3-oxoacyl-[acyl-carrier protein] reductase: KI794_04785, fabG, KI794_10810.
Tetradecanoyl-[acp] + Malonyl-[acyl-carrier protein] => 3-Oxohexadecanoyl-[acp]. Tetradecanoyl-[acp] + Malonyl-[acyl-carrier protein] <=> 3-Oxohexadecanoyl-[acp] + CO2 + Acyl-carrier protein (R04968, EC 2.3.1.179). Catalysed by 3-oxoacyl-[acyl-carrier-protein] synthase II: KI794_03150, KI794_08300.
3-Oxohexadecanoyl-[acp] => (3R)-3-Hydroxypalmitoyl-[acyl-carrier protein]. (3R)-3-Hydroxypalmitoyl-[acyl-carrier protein] + NADP+ <=> 3-Oxohexadecanoyl-[acp] + NADPH + H+ (R04543, EC 1.1.1.100). Catalysed by 3-oxoacyl-[acyl-carrier protein] reductase: KI794_04785, fabG, KI794_10810.
(6Z,9Z,12Z,15Z,18Z,21Z)-Tetracosahexaenoyl-CoA => (2E,6Z,9Z,12Z,15Z,18Z,21Z)-Tetracosaheptaenoyl-CoA. (6Z,9Z,12Z,15Z,18Z,21Z)-Tetracosahexaenoyl-CoA + Oxygen <=> (2E,6Z,9Z,12Z,15Z,18Z,21Z)-Tetracosaheptaenoyl-CoA + Hydrogen peroxide (R07934, EC 1.3.3.6). Catalysed by acyl-CoA oxidase: KI794_13380.
(6Z,9Z,12Z,15Z,18Z)-Tetracosapentaenoyl-CoA => (2E,6Z,9Z,12Z,15Z,18Z)-Tetracosahexaenoyl-CoA. (6Z,9Z,12Z,15Z,18Z)-Tetracosapentaenoyl-CoA + Oxygen <=> (2E,6Z,9Z,12Z,15Z,18Z)-Tetracosahexaenoyl-CoA + Hydrogen peroxide (R07950, EC 1.3.3.6). Catalysed by acyl-CoA oxidase: KI794_13380.
Hexadecanoic acid => Palmitoyl-CoA. ATP + Hexadecanoic acid + CoA <=> AMP + Palmitoyl-CoA + Diphosphate (R01280, EC 6.2.1.3). Catalysed by long-chain-fatty-acid---CoA ligase: KI794_00055, KI794_06430, KI794_06755, KI794_10575, KI794_10785, KI794_13205, KI794_14395.
Hexadecanoyl-[acp] => 3-Oxostearoyl-[acp]. Hexadecanoyl-[acp] + Malonyl-[acyl-carrier protein] <=> 3-Oxostearoyl-[acp] + Acyl-carrier protein + CO2 (R07762, EC 2.3.1.179). Catalysed by 3-oxoacyl-[acyl-carrier-protein] synthase II: KI794_03150, KI794_08300.
3-Oxostearoyl-[acp] => (3R)-3-Hydroxyoctadecanoyl-[acyl-carrier protein]. 3-Oxostearoyl-[acp] + NADPH + H+ <=> (3R)-3-Hydroxyoctadecanoyl-[acyl-carrier protein] + NADP+ (R07763, EC 1.1.1.100). Catalysed by 3-oxoacyl-[acyl-carrier protein] reductase: KI794_04785, fabG, KI794_10810.

Name of this pathway: Fatty acid metabolism - Leucobacter aridicollis
KEGG pathway lari01212
Class: Pathway map

Modules complete in this genome
beta-Oxidation, acyl-CoA synthesis (M00086)
